Cell Envelope Biosynthesis in an organism or community that the file does not name
Subsystem of bin28_SPAdes_re-assembly_contigs.fa_assembly.RAST.mdl (vicru93/Community-scale-metabolic-modelling-in-AD), a genome-scale metabolic model of an organism or community that the file does not name. It holds 6 reactions and 3 genes.
The model file names no subsystems; reactions are grouped by the subsystem or pathway that their identifiers have in BiGG, VMH, KEGG or MetaCyc, so a group may be only a fragment of its pathway.

- ATP + ACP + hexadecenoate => PPi + AMP + 2 H+ + Hexadecenoyl-ACP in the cytosol. acyl-[acyl-carrier-protein] synthetase  (n-C16:1) (EC 6.2.1.20), encoded by bin28_SPAdes_re-assembly_contigs.fa_assembly.RAST.CDS.2225_mRNA and bin28_SPAdes_re-assembly_contigs.fa_assembly.RAST.CDS.2225.
- (R)-3-hydroxy-cis-dodec-5-enoyl-[acyl-carrier protein] <=> H2O + trans-3-cis-5-dodecenoyl-[acyl-carrier protein] in the cytosol. 3-hydroxyacyl-[acyl-carrier-protein] dehydratase (n-C12:1) (EC 4.2.1.61), encoded by bin28_SPAdes_re-assembly_contigs.fa_assembly.RAST.CDS.1147.
- ATP + ddca + ACP => PPi + AMP + H+ + Dodecanoyl-ACP in the cytosol. laurate-[acyl-carrier-protein] ligase (EC 6.2.1.20), encoded by bin28_SPAdes_re-assembly_contigs.fa_assembly.RAST.CDS.2225_mRNA and bin28_SPAdes_re-assembly_contigs.fa_assembly.RAST.CDS.2225.
- R-3-Hydroxyoctadecanoyl-acyl-carrierprotein- <=> H2O + trans-octadec-2-enoyl-[acyl-carrier protein] in the cytosol. 3-hydroxyacyl-[acyl-carrier-protein] dehydratase (n-C18:0) (EC 4.2.1.61), encoded by bin28_SPAdes_re-assembly_contigs.fa_assembly.RAST.CDS.1147.
- ATP + ACP + tetradecenoate => PPi + AMP + 2 H+ + Tetradecenoyl-ACP in the cytosol. acyl-[acyl-carrier-protein] synthetase  (n-C14:1) (EC 6.2.1.20), encoded by bin28_SPAdes_re-assembly_contigs.fa_assembly.RAST.CDS.2225_mRNA and bin28_SPAdes_re-assembly_contigs.fa_assembly.RAST.CDS.2225.
- (R)-3-hydroxy-cis-myristol-7-eoyl-[acyl-carrier protein] <=> H2O + trans-3-cis-7-myristoleoyl-[acyl-carrier protein] in the cytosol. 3-hydroxyacyl-[acyl-carrier-protein] dehydratase (n-C14:1) (EC 4.2.1.61), encoded by bin28_SPAdes_re-assembly_contigs.fa_assembly.RAST.CDS.1147.

Genes: bin28_SPAdes_re-assembly_contigs.fa_assembly.RAST.CDS.2225_mRNA, bin28_SPAdes_re-assembly_contigs.fa_assembly.RAST.CDS.2225, bin28_SPAdes_re-assembly_contigs.fa_assembly.RAST.CDS.1147